E3R01 (sirno/niche_expansion_data): Valine, leucine and isoleucine degradation
Organism: an organism or community that the file does not name
7 reactions and 9 genes.
The model file names no subsystems; reactions are grouped by the subsystem or pathway that their identifiers have in BiGG, VMH, KEGG or MetaCyc, so a group may be only a fragment of its pathway.

- H2O + 2-Methylprop-2-enoyl-CoA → (S)-3-Hydroxyisobutyryl-CoA in the cytosol. 3-hydroxyacyl-CoA dehydratase (3-hydroxyisobutyryl-CoA) (mitochondria) (EC 4.2.1.17), no gene assigned.
- H2O + Trans-2-Methylbut-2-enoyl-CoA ⇌ (S)-3-Hydroxy-2-methylbutyryl-CoA in the cytosol. 2 Methylprop 2 enoyl CoA  2 Methylbut 2 enoyl CoA (EC 4.2.1.17), encoded by SEED_fig_6666666_289140_peg_1517 or SEED_fig_6666666_289140_peg_420.
- Nicotinamide adenine dinucleotide + (S)-3-Hydroxy-2-methylbutyryl-CoA ⇌ H+ + Nicotinamide adenine dinucleotide - reduced + 2-Methyl-3-acetoacetyl-CoA in the cytosol. 3 hydroxyacyl CoA dehydrogenase  2 Methylacetoacetyl CoA (EC 1.1.1.35), encoded by SEED_fig_6666666_289140_peg_1560.
- Coenzyme A + 2-Methyl-3-acetoacetyl-CoA → Acetyl-CoA + Propanoyl-CoA in the cytosol. 2-Methylacetyl-CoA thiolase (EC 2.3.1.9), encoded by SEED_fig_6666666_289140_peg_1559.
- 4-Methyl-2-oxopentanoate + Coenzyme A + Nicotinamide adenine dinucleotide → CO2 + Nicotinamide adenine dinucleotide - reduced + Isovaleryl-CoA in the cytosol. 2-oxoisovalerate dehydrogenase (acylating; 4-methyl-2-oxopentaoate) (EC 1.2.1.25), encoded by SEED_fig_6666666_289140_peg_1168 or SEED_fig_6666666_289140_peg_1585 or SEED_fig_6666666_289140_peg_2775 or (SEED_fig_6666666_289140_peg_1168 and SEED_fig_6666666_289140_peg_1169 and SEED_fig_6666666_289140_peg_3002).
- 3-Methyl-2-oxobutanoate + Coenzyme A + Nicotinamide adenine dinucleotide → CO2 + Nicotinamide adenine dinucleotide - reduced + Isobutyryl-CoA in the cytosol. 2-oxoisovalerate dehydrogenase (acylating; 3-methyl-2-oxobutanoate) (EC 1.2.1.25), encoded by SEED_fig_6666666_289140_peg_1168 or SEED_fig_6666666_289140_peg_1585 or SEED_fig_6666666_289140_peg_2775 or (SEED_fig_6666666_289140_peg_1168 and SEED_fig_6666666_289140_peg_1169 and SEED_fig_6666666_289140_peg_3002).
- (S)-3-Methyl-2-oxopentanoate + Coenzyme A + Nicotinamide adenine dinucleotide → CO2 + Nicotinamide adenine dinucleotide - reduced + 2-Methylbutanoyl-CoA in the cytosol. 2-oxoisovalerate dehydrogenase (acylating; 3-methyl-2-oxopentanoate) (EC 1.2.1.25), encoded by SEED_fig_6666666_289140_peg_1168 or SEED_fig_6666666_289140_peg_1585 or SEED_fig_6666666_289140_peg_2775 or (SEED_fig_6666666_289140_peg_1168 and SEED_fig_6666666_289140_peg_1169 and SEED_fig_6666666_289140_peg_3002).